# Cardiolipin Biosynthesis CL(22:5(4Z,7Z,10Z,13Z,16Z)/22:5(4Z,7Z,10Z,13Z,16Z)/22:5(4Z,7Z,10Z,13Z,16Z)/22:6(4Z,7Z,10Z,13Z,16Z,19Z)) (SMP0029975, PW030853)

Organism: Homo sapiens
Category: Metabolite Pathway / Metabolic

## Summary
Cardiolipin (CL) is an important component of the inner mitochondrial membrane where it constitutes about 20% of the total lipid composition. It is essential for the optimal function of numerous enzymes that are involved in mitochondrial energy metabolism. (Wikipedia) Cardiolipin biosynthesis occurs mainly in the mitochondria, but there also exists an alternative synthesis route for CDP-diacylglycerol that takes place in the endoplasmic reticulum. This second route may supplement this pathway. All membrane-localized enzymes are coloured dark green in the image. First, dihydroxyacetone phosphate (or glycerone phosphate) from glycolysis is used by the cytosolic enzyme glycerol-3-phosphate dehydrogenase [NAD(+)] to synthesize sn-glycerol 3-phosphate. Second, the mitochondrial outer membrane enzyme glycerol-3-phosphate acyltransferase esterifies an acyl-group to the sn-1 position of sn-glycerol 3-phosphate to form 1-acyl-sn-glycerol 3-phosphate (lysophosphatidic acid or LPA). Third, the enzyme 1-acyl-sn-glycerol-3-phosphate acyltransferase converts LPA into phosphatidic acid (PA or 1,2-diacyl-sn-glycerol 3-phosphate) by esterifying an acyl-group to the sn-2 position of the glycerol backbone. PA is then transferred to the inner mitochondrial membrane to continue cardiolipin synthesis. Fourth, magnesium-dependent phosphatidate cytidylyltransferase catalyzes the conversion of PA into CDP-diacylglycerol. Fifth, CDP-diacylglycerol--glycerol-3-phosphate 3-phosphatidyltransferase synthesizes phosphatidylglycerophosphate (PGP). Sixth, phosphatidylglycerophosphatase and protein-tyrosine phosphatase dephosphorylates PGP to form phosphatidylglycerol (PG). Last, cardiolipin synthase catalyzes the synthesis of cardiolipin by transferring a phosphatidyl group from a second CDP-diacylglycerol to PG. It requires a divalent metal cation cofactor.

## Proteins
Phosphatidate cytidylyltransferase 2 (CDS2, O95674); Cardiolipin synthase (CRLS1, Q9UJA2); CDP-diacylglycerol--glycerol-3-phosphate 3-phosphatidyltransferase, mitochondrial (PGS1, Q32NB8); Glycerol-3-phosphate acyltransferase 1, mitochondrial (GPAM, Q9HCL2); Glycerol-3-phosphate dehydrogenase [NAD(+)], cytoplasmic (GPD1, P21695); Phosphatidylglycerophosphatase and protein-tyrosine phosphatase 1 (PTPMT1, Q8WUK0); 1-acyl-sn-glycerol-3-phosphate acyltransferase epsilon (AGPAT5, Q9NUQ2)

## Metabolites
CDP-DG(22:5(4Z,7Z,10Z,13Z,16Z)/22:5(4Z,7Z,10Z,13Z,16Z)); CDP-DG(22:5(4Z,7Z,10Z,13Z,16Z)/22:6(4Z,7Z,10Z,13Z,16Z,19Z)); CL(22:5(4Z,7Z,10Z,13Z,16Z)/22:5(4Z,7Z,10Z,13Z,16Z)/22:5(4Z,7Z,10Z,13Z,16Z)/22:6(4Z,7Z,10Z,13Z,16Z,19Z)); Coenzyme A; Cytidine monophosphate; Cytidine triphosphate; Dihydroxyacetone phosphate; Glycerol 3-phosphate; Hydrogen Ion; LPA(22:5(4Z,7Z,10Z,13Z,16Z)/0:0); NAD; NADH; Osbondoyl-CoA; PA(22:5(4Z,7Z,10Z,13Z,16Z)/22:5(4Z,7Z,10Z,13Z,16Z)); PG(22:5(4Z,7Z,10Z,13Z,16Z)/22:5(4Z,7Z,10Z,13Z,16Z)); PGP(22:5(4Z,7Z,10Z,13Z,16Z)/22:5(4Z,7Z,10Z,13Z,16Z)); Phosphate; Pyrophosphate; Water

## Steps
1. NADH + Dihydroxyacetone phosphate + Hydrogen Ion => NAD + Glycerol 3-phosphate; catalysed by Glycerol-3-phosphate dehydrogenase [NAD(+)], cytoplasmic (GPD1)
2. Osbondoyl-CoA + Glycerol 3-phosphate => Coenzyme A + LPA(22:5(4Z,7Z,10Z,13Z,16Z)/0:0); catalysed by Glycerol-3-phosphate acyltransferase 1, mitochondrial (GPAM)
3. Osbondoyl-CoA + LPA(22:5(4Z,7Z,10Z,13Z,16Z)/0:0) => Coenzyme A + PA(22:5(4Z,7Z,10Z,13Z,16Z)/22:5(4Z,7Z,10Z,13Z,16Z)); catalysed by 1-acyl-sn-glycerol-3-phosphate acyltransferase epsilon (AGPAT5)
4. Cytidine triphosphate + PA(22:5(4Z,7Z,10Z,13Z,16Z)/22:5(4Z,7Z,10Z,13Z,16Z)) => CDP-DG(22:5(4Z,7Z,10Z,13Z,16Z)/22:5(4Z,7Z,10Z,13Z,16Z)) + Pyrophosphate; catalysed by Phosphatidate cytidylyltransferase 2 (CDS2); EC 2.7.7.41
5. CDP-DG(22:5(4Z,7Z,10Z,13Z,16Z)/22:5(4Z,7Z,10Z,13Z,16Z)) + Glycerol 3-phosphate => Cytidine monophosphate + PGP(22:5(4Z,7Z,10Z,13Z,16Z)/22:5(4Z,7Z,10Z,13Z,16Z)); catalysed by CDP-diacylglycerol--glycerol-3-phosphate 3-phosphatidyltransferase, mitochondrial (PGS1); EC 2.7.8.5
6. Water + PGP(22:5(4Z,7Z,10Z,13Z,16Z)/22:5(4Z,7Z,10Z,13Z,16Z)) => Phosphate + PG(22:5(4Z,7Z,10Z,13Z,16Z)/22:5(4Z,7Z,10Z,13Z,16Z)); catalysed by Phosphatidylglycerophosphatase and protein-tyrosine phosphatase 1 (PTPMT1)
7. CDP-DG(22:5(4Z,7Z,10Z,13Z,16Z)/22:6(4Z,7Z,10Z,13Z,16Z,19Z)) + PG(22:5(4Z,7Z,10Z,13Z,16Z)/22:5(4Z,7Z,10Z,13Z,16Z)) => Cytidine monophosphate + CL(22:5(4Z,7Z,10Z,13Z,16Z)/22:5(4Z,7Z,10Z,13Z,16Z)/22:5(4Z,7Z,10Z,13Z,16Z)/22:6(4Z,7Z,10Z,13Z,16Z,19Z)); catalysed by Cardiolipin synthase (CRLS1)

## Linked pathways
Glycolysis via Dihydroxyacetone phosphate

## References
PMID 16678169, PMID 21173190, PMID 22409430, PMID 18238778, PMID 16460752, PMID 24549054, PMID 7772607, PMID 14702039, PMID 17974005